Aminoacyl-tRNA biosynthesis in Sphingopyxis alaskensis (strain DSM 13593 / LMG 18877 / RB2256)
Subsystem of Path2Models BMID000000141512, a genome-scale metabolic model of Sphingopyxis alaskensis (strain DSM 13593 / LMG 18877 / RB2256). It holds 25 reactions and 52 genes.
The model assigns no subsystems; reactions are grouped by the KEGG pathway of their KEGG reaction, so a group may be only a fragment of its pathway. Arrows are two-way because the pipeline did not curate directions.

- (6S)-5,6,7,8-tetrahydrofolate + N-formylmethionyl-tRNA(fMet) <=> 10-formyltetrahydrofolate(2-) + Met-tRNA(Met) in the intracellular. 10-Formyltetrahydrofolate:L-methionyl-tRNA N-formyltransferase (EC 2.1.2.9), encoded by Sala_0249.
- H(+) + diphosphate(3-) + AMP + Met-tRNA(Met) <=> ATP + L-methionine zwitterion + tRNA(Met) in the intracellular. L-Methionine:tRNAMet ligase (AMP-forming) (EC 6.1.1.10), encoded by Sala_1259 or MetaCyc_GHHY_1267_MONOMER.
- H(+) + ATP + L-cysteine zwitterion + tRNA(Cys) <=> diphosphate(3-) + AMP + L-cysteinyl-tRNA(Cys) in the intracellular. L-Cysteine:tRNA(Cys) ligase (AMP-forming) (EC 6.1.1.16), encoded by Sala_0349 or MetaCyc_GHHY_349_MONOMER.
- ATP + L-glutamate + tRNA(Glu) <=> diphosphate(3-) + AMP + L-glutamyl-tRNA(Glu) in the intracellular. L-glutamate:tRNA(Glu) ligase (AMP-forming) (EC 6.1.1.17, 6.1.1.24), encoded by Sala_0830 or Sala_2945 or MetaCyc_GHHY_3127_MONOMER or MetaCyc_GHHY_834_MONOMER or MetaCyc_GHHY_2987_MONOMER.
- H2O + ATP + L-glutamine zwitterion + L-glutamyl-tRNA(Glu) <=> 2 H(+) + ADP + L-glutamate + Gln-tRNA(Gln) + phosphate in the intracellular. Glu-tRNA(Gln):L-glutamine amido-ligase(ADP-forming) (EC 6.3.5.7), encoded by Sala_0840 or Sala_0841 or Sala_0842 or MetaCyc_GHHY_844_MONOMER or MetaCyc_GHHY_845_MONOMER or MetaCyc_GHHY_846_MONOMER.
- H(+) + diphosphate(3-) + AMP + Gln-tRNA(Gln) <=> ATP + L-glutamine zwitterion + tRNA(Gln) in the intracellular. L-Glutamine:tRNA(Gln) ligase (AMP-forming) (EC 6.1.1.18), no gene assigned.
- H2O + ATP + L-glutamine zwitterion + L-aspartyl-tRNA(Asn) <=> 2 H(+) + ADP + L-glutamate + Asn-tRNA(Asn) + phosphate in the intracellular. Asp-tRNA(Asn):L-glutamine amido-ligase (ADP-forming) (EC 6.3.5.6), encoded by Sala_0840 or Sala_0841 or Sala_0842.
- H(+) + diphosphate(3-) + AMP + Asn-tRNA(Asn) <=> L-asparagine zwitterion + ATP + tRNA(Asn) in the intracellular. L-Asparagine:tRNA(Asn) ligase (AMP-forming) (EC 6.1.1.22), no gene assigned.
- H(+) + ATP + tRNA(Gln) + L-glutamate <=> diphosphate(3-) + AMP + L-glutamyl-tRNA(Glu) in the intracellular. L-Glutamate:tRNA(Gln) ligase (AMP-forming) (EC 6.1.1.24), encoded by MetaCyc_GHHY_834_MONOMER.
- H(+) + diphosphate(3-) + AMP + L-isoleucyl-tRNA(Ile) <=> L-isoleucine zwitterion + ATP + tRNA(Ile) in the intracellular. L-Isoleucine:tRNA(Ile) ligase (AMP-forming) (EC 6.1.1.5), encoded by Sala_2357 or MetaCyc_GHHY_2392_MONOMER.
- H(+) + diphosphate(3-) + AMP + L-histidyl-tRNA(His) <=> L-histidine zwitterion + ATP + tRNA(His) in the intracellular. L-Histidine:tRNA(His) ligase (AMP-forming) (EC 6.1.1.21), encoded by Sala_2715 or MetaCyc_GHHY_2755_MONOMER.
- H(+) + diphosphate(3-) + AMP + L-phenylalanyl-tRNA(Phe) <=> ATP + tRNA(Phe) + L-phenylalanine in the intracellular. L-Phenylalanine:tRNA(Ala) ligase (AMP-forming) (EC 6.1.1.20), encoded by Sala_2782 or Sala_2783 or MetaCyc_GHHY_2823_MONOMER or MetaCyc_GHHY_2824_MONOMER.
- 2 H(+) + diphosphate(3-) + AMP + Arg-tRNA(Arg) <=> ATP + L-argininium(1+) + tRNA(Arg) in the intracellular. L-Arginine:tRNA(Arg) ligase (AMP-forming) (EC 6.1.1.19), encoded by Sala_0112 or Sala_1138 or MetaCyc_GHHY_113_MONOMER or MetaCyc_GHHY_1145_MONOMER.
- H(+) + diphosphate(3-) + AMP + glycyl-tRNA(Gly) <=> glycine + ATP + tRNA(Gly) in the intracellular. glycine:tRNA(Gly) ligase (AMP-forming) (EC 6.1.1.14), encoded by Sala_1611 or Sala_1612 or MetaCyc_GHHY_1633_MONOMER or MetaCyc_GHHY_1634_MONOMER.
- ATP + L-aspartate(1-) + tRNA(Asp) <=> diphosphate(3-) + AMP + L-aspartyl-tRNA(Asn) in the intracellular. L-Aspartate:tRNA(Asp) ligase (AMP-forming) (EC 6.1.1.12, 6.1.1.23), encoded by Sala_1751 or MetaCyc_GHHY_1776_MONOMER.
- H(+) + diphosphate(3-) + AMP + L-seryl-tRNA(Ser) <=> ATP + L-serine + tRNA(Ser) in the intracellular. L-Serine:tRNA(Ser) ligase (AMP-forming) (EC 6.1.1.11), encoded by Sala_0722 or MetaCyc_GHHY_723_MONOMER.
- H(+) + ATP + L-serine + tRNA(Sec) <=> diphosphate(3-) + AMP + L-seryl-tRNA(Sec) in the intracellular. L-serine:tRNASec ligase (AMP-forming) (EC 6.1.1.11), encoded by Sala_0722 or MetaCyc_GHHY_723_MONOMER.
- H(+) + diphosphate(3-) + AMP + L-valyl-tRNA(Val) <=> L-valine zwitterion + ATP + tRNA(Val) in the intracellular. L-Valine:tRNAVal ligase (AMP-forming) (EC 6.1.1.9), encoded by Sala_0932 or MetaCyc_GHHY_938_MONOMER.
- H(+) + diphosphate(3-) + AMP + Ala-tRNA(Ala) <=> ATP + L-alanine zwitterion + tRNA(Ala) in the intracellular. L-Alanine:tRNA(Ala) ligase (AMP-forming) (EC 6.1.1.7), encoded by Sala_1720 or MetaCyc_GHHY_1745_MONOMER.
- H(+) + ATP + L-lysinium(1+) + MNXM95609 <=> diphosphate(3-) + AMP + L-lysyl-tRNA(Lys) in the intracellular. L-Lysine:tRNALys ligase (AMP-forming) (EC 6.1.1.6), encoded by Sala_0463 or MetaCyc_GHHY_463_MONOMER.
- H(+) + diphosphate(3-) + AMP + Leu-tRNA(Leu) <=> L-leucine zwitterion + ATP + tRNA(Leu) in the intracellular. L-Leucine:tRNA(Leu) ligase (AMP-forming) (EC 6.1.1.4), encoded by Sala_3020 or MetaCyc_GHHY_3064_MONOMER.
- H(+) + diphosphate(3-) + AMP + L-threonyl-tRNA(Thr) <=> L-threonine zwitterion + ATP + tRNA(Thr) in the intracellular. L-Threonine:tRNA(Thr) ligase (AMP-forming) (EC 6.1.1.3), encoded by Sala_0692 or MetaCyc_GHHY_693_MONOMER.
- H(+) + diphosphate(3-) + AMP + L-tryptophyl-tRNA(Trp) <=> ATP + tRNA(Trp) + L-tryptophan zwitterion in the intracellular. L-Tryptophan -tRNA(Trp) ligase (AMP-forming) (EC 6.1.1.2), encoded by Sala_2013 or MetaCyc_GHHY_2043_MONOMER.
- H(+) + diphosphate(3-) + AMP + L-tyrosyl-tRNA(Tyr) <=> ATP + L-tyrosine zwitterion + tRNA(Tyr) in the intracellular. L-Tyrosine:tRNA(Tyr) ligase (AMP-forming) (EC 6.1.1.1), encoded by Sala_1649 or MetaCyc_GHHY_1672_MONOMER.
- H(+) + diphosphate(3-) + AMP + L-prolyl-tRNA(Pro) <=> L-proline + ATP + tRNA(Pro) in the intracellular. L-proline:tRNA(Pro) ligase (AMP-forming) (EC 6.1.1.15), encoded by Sala_1230 or MetaCyc_GHHY_1237_MONOMER.